161879.0 (lanl/friendlyNets): superpathway of branched chain amino acid biosynthesis
Organism: Corynebacterium kroppenstedtii
3 reactions.
The model file names no subsystems; reactions are grouped by the subsystem or pathway that their identifiers have in BiGG, VMH, KEGG or MetaCyc, so a group may be only a fragment of its pathway.

reaction | equation | compartment | EC | gene rule | PMID
rxn45899_c0 | L-Threonine -> 2-Aminobut-2-enoate + H2O | cytosol | - | - | -
rxn47659_c0 | 2-Aminobut-2-enoate -> 2-iminiobutanoate | cytosol | - | - | -
rxn43798_c0 | H2O + 2-iminiobutanoate -> NH3 + 2-Oxobutyrate | cytosol | 3.5.99.10 | - | -